Lipoic acid metabolism in Streptococcus pneumoniae serotype 14 (strain INV200)
Subsystem of Path2Models BMID000000142308, a genome-scale metabolic model of Streptococcus pneumoniae serotype 14 (strain INV200). It holds 2 reactions and 1 gene.
The model assigns no subsystems; reactions are grouped by the KEGG pathway of their KEGG reaction, so a group may be only a fragment of its pathway. Arrows are two-way because the pipeline did not curate directions.

reaction | equation | compartment | EC | gene rule | PMID
R07771 | AMP + a [lipoyl-carrier protein] N6-lipoyl-L-lysine <-> lipoyl-AMP(1-) + apoprotein | intracellular | 2.7.7.63 | SPNINV200_10660 | -
ATP:lipoate adenylyltransferase | H(+) + lipoate + ATP <-> diphosphate(3-) + lipoyl-AMP(1-) | intracellular | 2.7.7.63 | SPNINV200_10660 | -